Glycine, serine and threonine metabolism in Campylobacter jejuni
Subsystem of Campylobacter_jejuni_subsp__jejuni_M129_SEED_model (emmamglass/reconstructor), a genome-scale metabolic model of Campylobacter jejuni. It holds 17 reactions and 18 genes.
The model file names no subsystems; reactions are grouped by the subsystem or pathway that their identifiers have in BiGG, VMH, KEGG or MetaCyc, so a group may be only a fragment of its pathway.

1. ATP:L-aspartate 4-phosphotransferase, EC 2.7.2.4
   ATP + L-Aspartate ⇌ ADP + 4-Phospho-L-aspartate  (cytosol_0)
   Genes: fig|1349827.3.peg.556

2. L-Aspartate-4-semialdehyde:NADP+ oxidoreductase (phosphorylating), EC 1.2.1.11
   NADPH + H+ + 4-Phospho-L-aspartate → NADP + Phosphate + L-Aspartate4-semialdehyde  (cytosol_0)
   Genes: fig|1349827.3.peg.1076 or fig|1349827.3.peg.1076

3. L-Homoserine:NAD+ oxidoreductase, EC 1.1.1.3
   NAD + L-Homoserine ⇌ NADH + H+ + L-Aspartate4-semialdehyde  (cytosol_0)
   Genes: fig|1349827.3.peg.144 or fig|1349827.3.peg.144

4. L-Homoserine:NADP+ oxidoreductase, EC 1.1.1.3
   NADP + L-Homoserine ⇌ NADPH + H+ + L-Aspartate4-semialdehyde  (cytosol_0)
   Genes: fig|1349827.3.peg.144 or fig|1349827.3.peg.144

5. ATP:L-homoserine O-phosphotransferase, EC 2.7.1.39
   ATP + L-Homoserine ⇌ ADP + H+ + O-Phospho-L-homoserine  (cytosol_0)
   Genes: fig|1349827.3.peg.129

6. O phospho L homoserine phosphate lyase adding waterL threonine forming, EC 4.2.3.1, 4.2.99.2
   H2O + O-Phospho-L-homoserine → Phosphate + L-Threonine  (cytosol_0)
   Genes: fig|1349827.3.peg.784

7. L threonine ammonia lyase 2 oxobutanoate forming, EC 4.3.1.19
   L-Threonine → NH3 + 2-Oxobutyrate  (cytosol_0)
   Genes: fig|1349827.3.peg.796

8. L-Arginine:glycine amidinotransferase, EC 2.1.4.1
   Glycine + L-Arginine ⇌ Ornithine + Glycocyamine  (cytosol_0)
   Genes: fig|1349827.3.peg.270

9. O phospho L serine phosphohydrolase, EC 3.1.3.3
   H2O + phosphoserine → Phosphate + L-Serine  (cytosol_0)
   Genes: fig|1349827.3.peg.271 or fig|1349827.3.peg.708

10. L-serine ammonia-lyase, EC 4.2.1.13, 4.3.1.17, 4.3.1.19
   L-Serine → NH3 + Pyruvate  (cytosol_0)
   Genes: fig|1349827.3.peg.1720 and fig|1349827.3.peg.1720

11. 5,10-Methylenetetrahydrofolate:glycine hydroxymethyltransferase, EC 2.1.2.1
   H2O + Glycine + 5-10-Methylenetetrahydrofolate ⇌ L-Serine + Tetrahydrofolate  (cytosol_0)
   Genes: fig|1349827.3.peg.388

12. L serine hydro lyase adding 1 C indol 3 ylglycerol 3 phosphate L tryptophan and glyceraldehyde 3 phosphate forming, EC 4.2.1.20
   L-Serine + Indoleglycerol phosphate → H2O + L-Tryptophan + Glyceraldehyde3-phosphate  (cytosol_0)
   Genes: (fig|1349827.3.peg.335 and fig|1349827.3.peg.336) or fig|1349827.3.peg.960

13. S aminomethyldihydrolipoylprotein 6S tetrahydrofolate aminomethyltransferase ammonia forming, EC 2.1.2.10
   Tetrahydrofolate + S-Aminomethyldihydrolipoylprotein → NH3 + 5-10-Methylenetetrahydrofolate + Dihydrolipolprotein  (cytosol_0)
   Genes: fig|1349827.3.peg.182

14. rxn12191, EC 1.1.1.-, 1.1.1.1
   NADP + Choline ⇌ NADPH + H+ + Betaine aldehyde  (cytosol_0)
   Genes: fig|1349827.3.peg.1647

15. choline dehydrogenase, EC 1.1.1.1
   NAD + Choline ⇌ NADH + H+ + Betaine aldehyde  (cytosol_0)
   Genes: fig|1349827.3.peg.1647

16. 3-Phospho-D-glycerate:NAD+ 2-oxidoreductase, EC 1.1.1.95
   NAD + 3-Phosphoglycerate ⇌ NADH + H+ + 3-Phosphonooxypyruvate  (cytosol_0)
   Genes: fig|1349827.3.peg.853

17. 3-Phosphoserine:2-oxoglutarate aminotransferase, EC 2.6.1.52
   2-Oxoglutarate + phosphoserine ⇌ L-Glutamate + 3-Phosphonooxypyruvate  (cytosol_0)
   Genes: fig|1349827.3.peg.312